Transport in Treponema pallidum subsp. pallidum SS14
Subsystem of 455434.6 (emmamglass/PATHGENN), a genome-scale metabolic model of Treponema pallidum subsp. pallidum SS14. It holds 36 reactions.
The model file names no subsystems; reactions are grouped by the subsystem or pathway that their identifiers have in BiGG, VMH, KEGG or MetaCyc, so a group may be only a fragment of its pathway.

1. TRANS-RXN0-240.cp
   BIOT [extracellular] → BIOT [cytosol]

2. L-tyrosine transport via diffusion (extracellular to periplasm)
   L-Tyrosine [extracellular] → L-Tyrosine [cytosol]

3. Folate Transport (Plasma Membrane)
   Folate [extracellular] → Folate [cytosol]

4. L-serine transport via diffusion (extracellular to periplasm)
   L-Serine [extracellular] → L-Serine [cytosol]

5. chloride (Cl-1) transport via diffusion (extracellular to periplasm)
   Cl- [extracellular] → Cl- [cytosol]

6. L-threonine transport via diffusion (extracellular to periplasm)
   L-Threonine [extracellular] → L-Threonine [cytosol]

7. L-histidine transport via diffusion (extracellular to periplasm)
   L-Histidine [extracellular] → L-Histidine [cytosol]

8. Pantothenate transport via diffusion (extracellular to periplasm)
   PAN [extracellular] → PAN [cytosol]

9. Trans-Rxnbwi-115362.Ce.Maizeexp.Val_Val
   L-Valine [extracellular] → L-Valine [cytosol]

10. phosphate transport via diffusion (extracellular to periplasm)
   Phosphate [extracellular] → Phosphate [cytosol]

11. tryptophan uptake
   L-Tryptophan [extracellular] → L-Tryptophan [cytosol]

12. Nicotinamide Transport
   Nicotinamide [extracellular] → Nicotinamide [cytosol]

13. L-leucine transport via diffusion (extracellular to periplasm)
   L-Leucine [extracellular] → L-Leucine [cytosol]

14. Potassium uptake, EC 1.A.1.-.-
   K+ [extracellular] → K+ [cytosol]

15. manganese transport in via permease (no H+)
   Mn2+ [extracellular] → Mn2+ [cytosol]

16. Vitamin B6 Transport (Plasma Membrane)
   Pyridoxol [extracellular] → Pyridoxol [cytosol]

17. L-lysine transport via diffusion (extracellular to periplasm)
   L-Lysine [extracellular] → L-Lysine [cytosol]

18. Heterodisulphide reductase
   heterodisulfide [extracellular] + methanophenazine (reduced) [extracellular] → methanophenazine (oxidized) [cytosol] + 2.22045e-16 H+ [cytosol] + CoM [cytosol] + HTP [cytosol]

19. L-cysteine transport via diffusion (extracellular to periplasm)
   L-Cysteine [extracellular] → L-Cysteine [cytosol]

20. Alanine-Sodium Symporter
   L-Alanine [extracellular] + Na+ [extracellular] → Na+ [cytosol] + L-Alanine [cytosol]

21. L-isoleucine transport via diffusion (extracellular to periplasm)
   L-Isoleucine [extracellular] → L-Isoleucine [cytosol]

22. L-arginine transport via diffusion (extracellular to periplasm)
   L-Arginine [extracellular] → L-Arginine [cytosol]

23. Riboflavin permease
   Riboflavin [extracellular] → Riboflavin [cytosol]

24. cobalt (Co+2) transport via diffusion (extracellular to periplasm)
   Co2+ [extracellular] → Co2+ [cytosol]

25. cytosine transport via diffusion (extracellular to periplasm)
   Cytosine [extracellular] → Cytosine [cytosol]

26. calcium (Ca+2) transport via diffusion (extracellular to periplasm)
   Ca2+ [extracellular] → Ca2+ [cytosol]

27. magnesium transport in/out via permease (no H+), EC 1.A.35.-.-
   Mg [extracellular] → Mg [cytosol]

28. L-methionine transport via diffusion (extracellular to periplasm)
   L-Methionine [extracellular] → L-Methionine [cytosol]

29. Hypoxanthine transport via diffusion (extracellular to periplasm)
   HYXN [extracellular] → HYXN [cytosol]

30. L-phenylalanine transport via diffusion (extracellular to periplasm)
   L-Phenylalanine [extracellular] → L-Phenylalanine [cytosol]

31. Trans-Rxnbwi-115362.Ce.Maizeexp.Asn_Asn
   L-Asparagine [extracellular] → L-Asparagine [cytosol]

32. -
   L-Glutamate [extracellular] + L-Proline [extracellular] → L-Glutamate [cytosol] + L-Proline [cytosol]

33. Trans-Rxnbwi-115362.Ce.Maizeexp.Gly_Gly
   Glycine [extracellular] → Glycine [cytosol]

34. L-glutamine transport via diffusion (extracellular to periplasm)
   L-Glutamine [extracellular] → L-Glutamine [cytosol]

35. aspartate-glutamate peroxisomal shuttle
   L-Glutamate [extracellular] + L-Aspartate [extracellular] → L-Glutamate [cytosol] + L-Aspartate [cytosol]

36. glucose transport via diffusion (extracellular to periplasm)
   D-Glucose [extracellular] → D-Glucose [cytosol]